filtered-Reactions.tbl (DriesClose/Validation-PaRMMoSaHN): firefly bioluminescence
Organism: an organism or community that the file does not name
15 reactions and 9 genes.

1. cellobiose glucohydrolase, EC 3.2.1.21
   H2O + CELB → 2 beta-D-Glucose  (cytosol)
   Genes: KDHFCO_01005 or KDHFCO_02295 or KDHFCO_03965 or KDHFCO_05010 or KDHFCO_05015 or KDHFCO_05270 or KDHFCO_05495 or KDHFCO_07585 or KDHFCO_09030

2. cellobiose glucohydrolase, EC 3.2.1.21
   H2O + CELB → 2 D-Glucose  (cytosol)
   Genes: KDHFCO_01005 or KDHFCO_02295 or KDHFCO_03965 or KDHFCO_05010 or KDHFCO_05015 or KDHFCO_05270 or KDHFCO_05495 or KDHFCO_07585 or KDHFCO_09030

3. beta-glucosidase (methyl-alpha-D-glucoside), EC 3.2.1.21
   H2O + alpha-Methyl-D-glucoside ⇌ D-Glucose + Methanol  (cytosol)
   Genes: KDHFCO_01005 or KDHFCO_02295 or KDHFCO_03965 or KDHFCO_05010 or KDHFCO_05015 or KDHFCO_05270 or KDHFCO_05495 or KDHFCO_07585 or KDHFCO_09030

4. beta-glucosidase, EC 3.2.1.21
   H2O + beta-Methylglucoside ⇌ D-Glucose + Methanol  (cytosol)
   Genes: KDHFCO_01005 or KDHFCO_02295 or KDHFCO_03965 or KDHFCO_05010 or KDHFCO_05015 or KDHFCO_05270 or KDHFCO_05495 or KDHFCO_07585 or KDHFCO_09030

5. beta-D-Glucosyl-2-coumarinate glucohydrolase, EC 3.2.1.21
   H2O + beta-D-Glucosyl-2-coumarinate → D-Glucose + 2-Coumarinate  (cytosol)
   Genes: KDHFCO_01005 or KDHFCO_02295 or KDHFCO_03965 or KDHFCO_05010 or KDHFCO_05015 or KDHFCO_05270 or KDHFCO_05495 or KDHFCO_07585 or KDHFCO_09030

6. D-Glucoside glucohydrolase, EC 3.2.1.21
   H2O + D-Glucoside → D-Glucose + ROH  (cytosol)
   Genes: KDHFCO_01005 or KDHFCO_02295 or KDHFCO_03965 or KDHFCO_05010 or KDHFCO_05015 or KDHFCO_05270 or KDHFCO_05495 or KDHFCO_07585 or KDHFCO_09030

7. Cyanoglycoside glucohydrolase, EC 3.2.1.21
   H2O + Cyanoglycoside → D-Glucose + Cyanohydrin  (cytosol)
   Genes: KDHFCO_01005 or KDHFCO_02295 or KDHFCO_03965 or KDHFCO_05010 or KDHFCO_05015 or KDHFCO_05270 or KDHFCO_05495 or KDHFCO_07585 or KDHFCO_09030
   KEGG R04949; MetaNetX MNXR109242

8. cellobiose glucohydrolase, EC 3.2.1.21
   H2O + beta-Cellobiose → 2 beta-D-Glucose  (cytosol)
   Genes: KDHFCO_01005 or KDHFCO_02295 or KDHFCO_03965 or KDHFCO_05010 or KDHFCO_05015 or KDHFCO_05270 or KDHFCO_05495 or KDHFCO_07585 or KDHFCO_09030

9. cellobiose glucohydrolase, EC 3.2.1.21
   H2O + alpha-Cellobiose → 2 ALPHA-D-GLUCOSE  (cytosol)
   Genes: KDHFCO_01005 or KDHFCO_02295 or KDHFCO_03965 or KDHFCO_05010 or KDHFCO_05015 or KDHFCO_05270 or KDHFCO_05495 or KDHFCO_07585 or KDHFCO_09030

10. Cyanoglycoside glucohydrolase, EC 3.2.1.21
   H2O + Cyanoglycoside → beta-D-Glucose + Cyanohydrin  (cytosol)
   Genes: KDHFCO_01005 or KDHFCO_02295 or KDHFCO_03965 or KDHFCO_05010 or KDHFCO_05015 or KDHFCO_05270 or KDHFCO_05495 or KDHFCO_07585 or KDHFCO_09030

11. Cyanoglycoside glucohydrolase, EC 3.2.1.21
   H2O + Cyanoglycoside → Cyanohydrin + ALPHA-D-GLUCOSE  (cytosol)
   Genes: KDHFCO_01005 or KDHFCO_02295 or KDHFCO_03965 or KDHFCO_05010 or KDHFCO_05015 or KDHFCO_05270 or KDHFCO_05495 or KDHFCO_07585 or KDHFCO_09030

12. beta-D-Glucosyl-2-coumarinate glucohydrolase, EC 3.2.1.21
   H2O + beta-D-Glucosyl-2-coumarinate → beta-D-Glucose + 2-Coumarinate  (cytosol)
   Genes: KDHFCO_01005 or KDHFCO_02295 or KDHFCO_03965 or KDHFCO_05010 or KDHFCO_05015 or KDHFCO_05270 or KDHFCO_05495 or KDHFCO_07585 or KDHFCO_09030

13. beta-D-Glucosyl-2-coumarinate glucohydrolase, EC 3.2.1.21
   H2O + beta-D-Glucosyl-2-coumarinate → 2-Coumarinate + ALPHA-D-GLUCOSE  (cytosol)
   Genes: KDHFCO_01005 or KDHFCO_02295 or KDHFCO_03965 or KDHFCO_05010 or KDHFCO_05015 or KDHFCO_05270 or KDHFCO_05495 or KDHFCO_07585 or KDHFCO_09030

14. 1,4-beta-D-Glucan glucohydrolase, EC 3.2.1.21
   H2O + Cellulose → beta-D-Glucose  (cytosol)
   Genes: KDHFCO_01005 or KDHFCO_02295 or KDHFCO_03965 or KDHFCO_05010 or KDHFCO_05015 or KDHFCO_05270 or KDHFCO_05495 or KDHFCO_07585 or KDHFCO_09030

15. Extracellular cellulose degradation, EC 3.2.1.21
   499 H2O + Cellulose-e0 → 500 D-Glucose  (extracellular space)
   Genes: KDHFCO_01005 or KDHFCO_02295 or KDHFCO_03965 or KDHFCO_05010 or KDHFCO_05015 or KDHFCO_05270 or KDHFCO_05495 or KDHFCO_07585 or KDHFCO_09030